One subsystem of AGORA2 Enterococcus faecium UAA724, a genome-scale metabolic model of Enterococcus faecium UAA724, version 2.01: 9 reactions and 10 genes.

1. acyl-carrier protein synthase, EC 2.7.8.7
   apoprotein + Coenzyme A → acyl carrier protein + proton + adenosine 3,5-bismonophosphate(4-)  (cytosol)
   Genes: SKI_RS04710
   MetaNetX MNXR81542

2. 2-dehydropantoate 2-reductase, EC 1.1.1.169
   2-Dehydropantoate + proton + Nicotinamide adenine dinucleotide phosphate - reduced → Nicotinamide adenine dinucleotide phosphate + (R)-Pantoate  (cytosol)
   Genes: 1157462.3.1071.peg or 1157462.3.2262.peg

3. Pantothenate Kinase, EC 2.7.1.33
   ATP + (R)-Pantothenate → D-4-Phosphopantothenate + ADP + proton  (cytosol)
   Genes: 1157462.3.78_7.peg
   Rhea 16376; KEGG R03018; MetaNetX MNXR103050

4. Phosphopantothenate-Cysteine Ligase, EC 6.3.2.-, 6.3.2.5
   D-4-Phosphopantothenate + ATP + L-cysteine → N-((R)-4-Phosphopantothenoyl)-L-cysteine + AMP + proton + Diphosphate  (cytosol)
   Genes: SKI_RS06210 or SKI_RS06215
   Rhea 25159; KEGG R04230; MetaNetX MNXR103120

5. Phosphopantothenoylcysteine Decarboxylase, EC 4.1.1.36
   N-((R)-4-Phosphopantothenoyl)-L-cysteine + proton → Carbon dioxide + Pantetheine 4-phosphate  (cytosol)
   Genes: 1157462.3.1113.peg
   Rhea 16796; KEGG R03269; MetaNetX MNXR103098

6. Phosphopantetheine Adenylyltransferase (Ec 2.7.7.3)
   ATP + proton + Pantetheine 4-phosphate → Dephospho-CoA + Diphosphate  (cytosol)
   Genes: 1157462.3.1958_15.peg
   MetaNetX MNXR4514

7. Dephospho Coenzyme A Kinase, EC 2.7.1.24
   ATP + Dephospho-CoA → ADP + Coenzyme A + proton  (cytosol)
   Genes: 1157462.3.1639_12.peg
   Rhea 18248; KEGG R00130; MetaNetX MNXR97762

8. ATP:Pantothenate 4-Phosphotransferase, EC 2.7.1.33
   ATP + pantetheine ⇌ ADP + proton + Pantetheine 4-phosphate  (cytosol)
   Genes: 1157462.3.78_7.peg
   MetaNetX MNXR5843

9. (R)-4-Phosphopantothenate:L-Cysteine Ligase Ec:6.3.2.5
   D-4-Phosphopantothenate + CTP + L-cysteine → N-((R)-4-Phosphopantothenoyl)-L-cysteine + CMP + proton + Diphosphate  (cytosol)
   Genes: 1157462.3.1114.peg
   MetaNetX MNXR4400

Subsystem: CoA synthesis